Cardiolipin Biosynthesis CL(i-13:0/i-22:0/i-18:0/i-24:0) (SMP0060411, PW061361)

Organism: Homo sapiens
Category: Metabolite Pathway / Disease

Description:
Cardiolipin (CL) is an important component of the inner mitochondrial membrane where it constitutes about 20% of the total lipid composition. It is essential for the optimal function of numerous enzymes that are involved in mitochondrial energy metabolism. (Wikipedia) Cardiolipin biosynthesis occurs mainly in the mitochondria, but there also exists an alternative synthesis route for CDP-diacylglycerol that takes place in the endoplasmic reticulum. This second route may supplement this pathway. All membrane-localized enzymes are coloured dark green in the image. First, dihydroxyacetone phosphate (or glycerone phosphate) from glycolysis is used by the cytosolic enzyme glycerol-3-phosphate dehydrogenase [NAD(+)] to synthesize sn-glycerol 3-phosphate. Second, the mitochondrial outer membrane enzyme glycerol-3-phosphate acyltransferase esterifies an acyl-group to the sn-1 position of sn-glycerol 3-phosphate to form 1-acyl-sn-glycerol 3-phosphate (lysophosphatidic acid or LPA). Third, the enzyme 1-acyl-sn-glycerol-3-phosphate acyltransferase converts LPA into phosphatidic acid (PA or 1,2-diacyl-sn-glycerol 3-phosphate) by esterifying an acyl-group to the sn-2 position of the glycerol backbone. PA is then transferred to the inner mitochondrial membrane to continue cardiolipin synthesis. Fourth, magnesium-dependent phosphatidate cytidylyltransferase catalyzes the conversion of PA into CDP-diacylglycerol. Fifth, CDP-diacylglycerol--glycerol-3-phosphate 3-phosphatidyltransferase synthesizes phosphatidylglycerophosphate (PGP). Sixth, phosphatidylglycerophosphatase and protein-tyrosine phosphatase dephosphorylates PGP to form phosphatidylglycerol (PG). Last, cardiolipin synthase catalyzes the synthesis of cardiolipin by transferring a phosphatidyl group from a second CDP-diacylglycerol to PG. It requires a divalent metal cation cofactor. Newly synthesized cardiolipins undergo remodeling, a process carried out by the enzyme tafazzin. A mutated tafazzin gene disrupts this post-synthetic remodeling and causes Barth syndrome (BTHS), an X-linked human disease (PMID: 16973164). BTHS patients seem to lack acyl specificity and consequently, many potential cardiolipin species can exist (PMID: 16226238).

Proteins:
Phosphatidate cytidylyltransferase 2 (CDS2, O95674); Cardiolipin synthase (CRLS1, Q9UJA2); CDP-diacylglycerol--glycerol-3-phosphate 3-phosphatidyltransferase, mitochondrial (PGS1, Q32NB8); Glycerol-3-phosphate acyltransferase 1, mitochondrial (GPAM, Q9HCL2); Glycerol-3-phosphate dehydrogenase [NAD(+)], cytoplasmic (GPD1, P21695); Phosphatidylglycerophosphatase and protein-tyrosine phosphatase 1 (PTPMT1, Q8WUK0); 1-acyl-sn-glycerol-3-phosphate acyltransferase epsilon (AGPAT5, Q9NUQ2)

Metabolites:
CDP-DG(i-13:0/i-22:0); CDP-DG(i-18:0/i-24:0); CL(i-13:0/i-22:0/i-18:0/i-24:0); Coenzyme A; Cytidine monophosphate; Cytidine triphosphate; Dihydroxyacetone phosphate; Glycerol 3-phosphate; Hydrogen Ion; Isodocosanoyl-CoA; Isotridecanoyl-CoA; LPA(i-13:0/0:0); NAD; NADH; PA(i-13:0/i-22:0); PG(i-13:0/i-22:0); PGP(i-13:0/i-22:0); Phosphate; Pyrophosphate; Water

Steps:
1. NADH + Dihydroxyacetone phosphate + Hydrogen Ion => NAD + Glycerol 3-phosphate; catalyst: Glycerol-3-phosphate dehydrogenase [NAD(+)], cytoplasmic (GPD1)
2. Isotridecanoyl-CoA + Glycerol 3-phosphate => Coenzyme A + LPA(i-13:0/0:0); catalyst: Glycerol-3-phosphate acyltransferase 1, mitochondrial (GPAM)
3. LPA(i-13:0/0:0) + Isodocosanoyl-CoA => Coenzyme A + PA(i-13:0/i-22:0); catalyst: 1-acyl-sn-glycerol-3-phosphate acyltransferase epsilon (AGPAT5)
4. Cytidine triphosphate + PA(i-13:0/i-22:0) => CDP-DG(i-13:0/i-22:0) + Pyrophosphate; catalyst: Phosphatidate cytidylyltransferase 2 (CDS2); EC 2.7.7.41
5. CDP-DG(i-13:0/i-22:0) + Glycerol 3-phosphate => Cytidine monophosphate + PGP(i-13:0/i-22:0); catalyst: CDP-diacylglycerol--glycerol-3-phosphate 3-phosphatidyltransferase, mitochondrial (PGS1); EC 2.7.8.5
6. Water + PGP(i-13:0/i-22:0) => PG(i-13:0/i-22:0) + Phosphate; catalyst: Phosphatidylglycerophosphatase and protein-tyrosine phosphatase 1 (PTPMT1)
7. CDP-DG(i-18:0/i-24:0) + PG(i-13:0/i-22:0) => Cytidine monophosphate + CL(i-13:0/i-22:0/i-18:0/i-24:0); catalyst: Cardiolipin synthase (CRLS1)

Linked pathways:
Glycolysis via Dihydroxyacetone phosphate

References:
PMID 16678169, PMID 21173190, PMID 22409430, PMID 18238778, PMID 16460752, PMID 24549054, PMID 7772607, PMID 14702039, PMID 17974005